Organism: Saccharomyces cerevisiae S288C
Source: YMDB

## Proteins
Diacylglycerol O-acyltransferase 1 (DGA1, YOR245C, Q08650); Probable 1-acyl-sn-glycerol-3-phosphate acyltransferase (SLC1, YDL052C, P33333); Glycerol-3-phosphate O-acyltransferase 1 (GPT1, YBL011W, P32784); Glycerol-3-phosphate O-acyltransferase 2 (GPT2, YKR067W, P36148); Lysophospholipid acyltransferase (ALE1, YOR175C, Q08548); CTP-dependent diacylglycerol kinase 1 (DGK1, YOR311C, Q12382); Sterol esterase TGL1 (TGL1, YKL140W, P34163); Lipase 2 (TGL2, YDR058C, P54857); Lipase 3 (TGL3, YMR313C, P40308); Lipase 5 (TGL5, YOR081C, Q12043); Lipase 4 (TGL4, YKR089C, P36165); Monoglyceride lipase (YJU3, YKL094W, P28321); Phosphatidic acid phosphohydrolase 1 (PAH1, YMR165C, P32567); Lysophosphatidic acid:oleoyl-CoA acyltransferase 1 (LOA1, YPR139C, Q06508)

## Metabolites
Coenzyme A; CDP; Palmitic acid; Glycerol 3-phosphate; Cytidine triphosphate; Glycerol; cerotic acid; hydron; water; phosphate; PA(16:0/16:1(9Z)); DG(10:0/10:0/0:0); LPA(10:0/0:0); MG(16:0/0:0/0:0); PA(10:0/10:0); TG(10:0/10:0/25:1(15Z))

## Reactions of these enzymes among the pathway's metabolites
1. DG(10:0/10:0/0:0) + Cytidine triphosphate => PA(10:0/10:0) + hydron + CDP; enzyme: CTP-dependent diacylglycerol kinase 1 (DGK1)
2. PA(10:0/10:0) + water => DG(10:0/10:0/0:0) + phosphate; enzyme: Phosphatidic acid phosphohydrolase 1 (PAH1)
3. DG(10:0/10:0/0:0) + water => hydron + Palmitic acid + MG(16:0/0:0/0:0); enzyme: Lipase 3 (TGL3)
4. MG(16:0/0:0/0:0) + water => Palmitic acid + hydron + Glycerol; enzyme: Monoglyceride lipase (YJU3)

Pathway: Triacylglycerol metabolism TG(10:0/10:0/25:1(15Z)) (PW007682)